KBase model GCF_000304735.1: Purine metabolism
Organism: Borreliella afzelii HLJ01
24 reactions and 5 genes.
The model file names no subsystems; reactions are grouped by the subsystem or pathway that their identifiers have in BiGG, VMH, KEGG or MetaCyc, so a group may be only a fragment of its pathway.

reaction | equation | compartment | EC | gene rule | PMID
ATP:AMP phosphotransferase | ATP + AMP + H+ <-> 2 ADP | cytosol | 2.7.4.3 | BAFHLJ01_RS02070 | -
rxn04457 | 5-Hydroxy-2-oxo-4-ureido-2,5-dihydro-1H-imidazole-5-carboxylate -> CO2 + (R)-Allantoin | cytosol | - | - | -
ATP:deoxyguanosine 5'-phosphotransferase | ATP + Deoxyguanosine <-> ADP + H+ + dGMP | cytosol | 2.7.1.113 | BAFHLJ01_RS01175 | -
ATP:GDP phosphotransferase | ATP + GDP <-> ADP + GTP | cytosol | 2.7.4.6 | BAFHLJ01_RS02345 | -
ATP:IDP phosphotransferase | ATP + IDP <-> ADP + ITP | cytosol | 2.7.4.6 | BAFHLJ01_RS02345 | -
ATP:deoxyadenosine 5'-phosphotransferase | ATP + Deoxyadenosine <-> ADP + H+ + dAMP | cytosol | 2.7.1.76 | BAFHLJ01_RS01175 | -
ATP:dAMP phosphotransferase | ATP + H+ + dAMP <-> ADP + dADP | cytosol | 2.7.4.11, 2.7.4.3 | BAFHLJ01_RS02070 | -
ATP:dADP phosphotransferase | ATP + dADP <-> ADP + dATP | cytosol | 2.7.4.6 | BAFHLJ01_RS02345 | -
ATP diphosphate-lyase (cyclizing; 3',5'-cyclic-AMP-forming) | ATP -> PPi + H+ + cAMP | cytosol | 4.6.1.1 | BAFHLJ01_RS03655 or BAFHLJ01_RS03655 | -
2'-Deoxyguanosine 5'-diphosphate:oxidized-thioredoxin 2'-oxidoreductase | GDP + trdrd -> H2O + dGDP + trdox | cytosol | 1.17.4.1 | - | -
ATP:dGDP phosphotransferase | ATP + dGDP <-> ADP + dGTP | cytosol | 2.7.4.6 | BAFHLJ01_RS02345 | -
2'-Deoxyadenosine 5'-diphosphate:oxidized-thioredoxin 2'-oxidoreductase | ADP + trdrd -> H2O + dADP + trdox | cytosol | 1.17.4.1 | - | -
xanthine:NAD+ oxidoreductase | NADH + H+ + Urate -> H2O + NAD + XAN | cytosol | 1.1.1.204, 1.17.1.4 | - | -
hypoxanthine:NAD+ oxidoreductase | NADH + H+ + XAN -> H2O + NAD + HYXN | cytosol | 1.17.1.4 | - | -
Adenine aminohydrolase | NH3 + HYXN -> H2O + H+ + Adenine | cytosol | 3.5.4.2 | - | -
AMP:diphosphate phospho-D-ribosyltransferase | PRPP + Adenine -> PPi + AMP + H+ | cytosol | 2.4.2.7, 2.4.2.8 | BAFHLJ01_RS03930 | -
XMP:pyrophosphate phosphoribosyltransferase | PRPP + XAN -> PPi + H+ + XMP | cytosol | 2.4.2.22, 2.4.2.8 | - | -
Xanthosine-5'-phosphate:ammonia ligase (AMP-forming) | ATP + NH3 + XMP -> PPi + AMP + 3 H+ + GMP | cytosol | 6.3.4.1, 6.3.5.2 | - | -
5-phosphoribosylamine:diphosphate phospho-alpha-D-ribosyltransferase (glutamate-amidating) | H2O + L-Glutamine + PRPP -> PPi + L-Glutamate + H+ + 5-Phosphoribosylamine | cytosol | 2.4.2.14 | - | -
5-Phospho-D-ribosylamine:glycine ligase (ADP-forming) | ATP + Glycine + 5-Phosphoribosylamine -> ADP + Phosphate + H+ + GAR | cytosol | 6.3.4.13 | - | -
10-Formyltetrahydrofolate:5'-phosphoribosylglycinamide formyltransferase | 10-Formyltetrahydrofolate + GAR -> H+ + Tetrahydrofolate + N-Formyl-GAR | cytosol | 2.1.2.2 | - | -
5'-Phosphoribosylformylglycinamide:L-glutamine amido-ligase (ADP-forming) | H2O + ATP + L-Glutamine + N-Formyl-GAR -> ADP + Phosphate + L-Glutamate + H+ + 5'-Phosphoribosylformylglycinamidine | cytosol | 6.3.5.3 | - | -
2-(Formamido)-N1-(5-phosphoribosyl)acetamidine cyclo-ligase (ADP-forming) | ATP + 5'-Phosphoribosylformylglycinamidine -> ADP + Phosphate + H+ + AIR | cytosol | 6.3.3.1 | - | -
(S)-ureidoglycolate amidohydrolase (decarboxylating) | CO2 + 2 NH3 + Glyoxalate -> H2O + 2 H+ + Ureidoglycolate | cytosol | 3.5.1.116, 3.5.3.19 | - | -